One subsystem of SRR9222049.asm1 (Gibbons-Lab/2021_microbiome_course_data), a genome-scale metabolic model of an organism or community that the file does not name: 5 reactions and 3 genes.
The model file names no subsystems; reactions are grouped by the subsystem or pathway that their identifiers have in BiGG, VMH, KEGG or MetaCyc, so a group may be only a fragment of its pathway.

1. ABG4t2
   4-aminobenzoate-glutamate [extracellular space] + H+ [extracellular space] → 4-aminobenzoate-glutamate [cytosol] + H+ [cytosol]
   Genes: k141_50_68

2. GALt2_3
   Beta D-Galactose [extracellular space] + H+ [extracellular space] → Beta D-Galactose [cytosol] + H+ [cytosol]

3. D sorbitol transport in via proton symport
   H+ [extracellular space] + D-Sorbitol [extracellular space] → H+ [cytosol] + D-Sorbitol [cytosol]

4. XANt3
   Uracil [extracellular space] + Xanthine [extracellular space] → Uracil [cytosol] + Xanthine [cytosol]
   Genes: k141_8_22

5. Major Facilitator(MFS) TCDB:2.A.1.14.6
   Sodium [extracellular space] + Phosphate [extracellular space] → Sodium [cytosol] + Phosphate [cytosol]
   Genes: k141_8_38

Subsystem: Secondary transporters